AGORA2 Bacillus cereus biovar anthracis str CI: Glycerophospholipid metabolism (part 1 of 2)
Organism: Bacillus cereus biovar anthracis str CI
203 reactions and 84 genes.

1. 1-Alkyl-2-acylglycerol: choline phosphotransferase (AAGPT)
   1-alkyl 2-acylglycerol + CDPcholine <-> 1-alkyl 2-acylglycerol 3-phosphocholine + CMP + H2O + H+  (cytosol)
   Genes: WP_000312655.1

2. 14-methyl-hexa-decanoyl-ACP[acyl-carrier-protein] transferase (AIHPDCOATA), EC 2.3.1.180
   14-methyl-hexa-decanoyl-ACP + CoA <-> acyl carrier protein + fa12coa,Anteiso-C17:0 CoA Anteisoheptadecanoyl-CoA  (cytosol)
   Genes: BACI_RS18915
   MetaNetX MNXR53361

3. 2-methylbutanoyl-CoA[acyl-carrier-protein] transferase (2MBCOATA), EC 2.3.1.180
   2-methylbutanoyl-CoA(4-) + acyl carrier protein <-> 2-methylbutanoyl-ACP,2-methylbutyryl-ACP + CoA  (cytosol)
   Genes: BACI_RS18915
   MetaNetX MNXR53357

4. 12-methyl-tetra-decanoyl-ACP[acyl-carrier-protein] transferase (AIPDCOATA), EC 2.3.1.180
   12-methyl-tetra-decanoyl-ACP + CoA <-> acyl carrier protein + fa4coa,Anteiso-C15:0 CoA Anteisopentadecanoyl-CoA  (cytosol)
   Genes: BACI_RS18915
   MetaNetX MNXR53360

5. 2-methylpropionyl-CoA[acyl-carrier-protein] transferase (IBCOATA), EC 2.3.1.180
   acyl carrier protein + isobutyryl-CoA(4-) <-> 2-methylpropionyl-ACP,isobutyryl-ACP + CoA  (cytosol)
   Genes: BACI_RS18915
   MetaNetX MNXR53359

6. 14-methyl-pentadecanoyl-ACP[acyl-carrier-protein] transferase (IHDCOATA), EC 2.3.1.180
   14-methyl-pentadecanoyl-ACP + CoA <-> acyl carrier protein + fa6coa,Iso-C16:0 CoA Isohexadecanoyl-CoA  (cytosol)
   Genes: BACI_RS18915
   MetaNetX MNXR53365

7. 15-methyl-hexa-decanoyl-ACP[acyl-carrier-protein] transferase (IHPDCOATA), EC 2.3.1.180
   15-methyl-hexa-decanoyl-ACP + CoA <-> acyl carrier protein + fa11coa, Iso-C17:0 CoA Isoheptadecanoyl-CoA  (cytosol)
   Genes: BACI_RS18915
   MetaNetX MNXR53363

8. 13-methyl-tetra-decanoyl-ACP[acyl-carrier-protein] transferase (IPDCOATA), EC 2.3.1.180
   13-methyl-tetra-decanoyl-ACP + CoA <-> acyl carrier protein + fa3coa,Iso-C15:0 CoA Isopentadecanoyl-CoA  (cytosol)
   Genes: BACI_RS18915
   MetaNetX MNXR53362

9. 12-methyl-tridecanoyl-ACP[acyl-carrier-protein] transferase (ITDCOATA), EC 2.3.1.180
   12-methyl-tridecanoyl-ACP + CoA <-> acyl carrier protein + fa1coa,Iso-C14:0 CoA Isotetradecanoyl-CoA  (cytosol)
   Genes: BACI_RS18915
   MetaNetX MNXR53364

10. 3-methylbutanoyl-CoA[acyl-carrier-protein] transferase (IVCOATA), EC 2.3.1.180
   acyl carrier protein + Isovaleryl-CoA <-> 3-methylbutanoyl-ACP,isovaleryl-ACP + CoA  (cytosol)
   Genes: BACI_RS18915
   MetaNetX MNXR53358

11. hexadecanoyl-ACP[acyl-carrier-protein] transferase (PMTCOATA), EC 2.3.1.180
   CoA + Palmitoyl-ACP (n-C16:0ACP) <-> acyl carrier protein + Palmitoyl-CoA (n-C16:0CoA)  (cytosol)
   Genes: BACI_RS18915
   MetaNetX MNXR78083

12. stearyl-ACP[acyl-carrier-protein] transferase (STCOATA), EC 2.3.1.180
   CoA + Octadecanoyl-ACP (n-C18:0ACP) <-> acyl carrier protein + Stearoyl-CoA (n-C18:0CoA)  (cytosol)
   Genes: BACI_RS18915
   MetaNetX MNXR53368

13. tetradecanoyl-ACP[acyl-carrier-protein] transferase (TDCOATA), EC 2.3.1.180
   CoA + Myristoyl-ACP (n-C14:0ACP) <-> acyl carrier protein + Tetradecanoyl-CoA (n-C14:0CoA)  (cytosol)
   Genes: BACI_RS18915
   MetaNetX MNXR53366

14. myristoyl-1-acylglycerol-3-phosphate O-acyltransferase (ACOAAGPAT140), EC 2.3.1.51
   1-tetradecanoyl-sn-glycerol 3-phosphate + Tetradecanoyl-CoA (n-C14:0CoA) -> CoA + 1,2-ditetradecanoyl-sn-glycerol 3-phosphate  (cytosol)
   Genes: WP_000277772.1 or BACI_RS10980 or BACI_RS01295 or WP_000616588.1
   MetaNetX MNXR94333

15. CDP-diacylglycerol synthetase (n-C14:0) (DASYN140), EC 2.7.7.41
   CTP + H+ + 1,2-ditetradecanoyl-sn-glycerol 3-phosphate -> CDP-1,2-ditetradecanoylglycerol + Diphosphate  (cytosol)
   Genes: BACI_RS18765 or WP_000813583.1
   MetaNetX MNXR82152

16. Phosphatidylglycerol synthase (n-C14:0) (PGSA140), EC 2.7.8.5
   CDP-1,2-ditetradecanoylglycerol + Glycerol 3-phosphate -> CMP + H+ + Phosphatidylglycerophosphate (ditetradecanoyl, n-C14:0)  (cytosol)
   Genes: BACI_RS18565 or WP_001052973.1
   MetaNetX MNXR69693

17. phosphatidylglycerol phosphate phosphatase (n-C14:0) (PGPP140), EC 3.1.3.27
   H2O + Phosphatidylglycerophosphate (ditetradecanoyl, n-C14:0) -> Phosphatidylglycerol (ditetradecanoyl, n-C14:0) + phosphate  (cytosol)
   Genes: WP_000665090.1 or (BACI_RS06665 or BACI_RS11350 or BACI_RS23640)
   MetaNetX MNXR94243

18. myristoyl-cardiolipin synthase (CLPNS140), EC 2.7.8.-
   2 Phosphatidylglycerol (ditetradecanoyl, n-C14:0) <-> cardiolipin (tetratetradecanoyl, n-C14:0) + Glycerol  (cytosol)
   Genes: BACI_RS08960 or BACI_RS10075 or BACI_RS03205 or WP_000591905.1 or BACI_RS26545 or BACI_RS06205
   MetaNetX MNXR94338

19. palmitoyl-cardiolipin synthase (CLPNS160), EC 2.7.8.-
   2 Phosphatidylglycerol (dihexadecanoyl, n-C16:0) <-> cardiolipin (tetrahexadecanoyl, n-C16:0) + Glycerol  (cytosol)
   Genes: BACI_RS10075 or BACI_RS08960 or WP_000591905.1 or BACI_RS03205 or BACI_RS26545 or BACI_RS06205
   MetaNetX MNXR80553

20. stearoyl-cardiolipin synthase (CLPNS180), EC 2.7.8.-
   2 Phosphatidylglycerol (dioctadecanoyl, n-C18:0) <-> cardiolipin (tetraoctadecanoyl, n-C18:0) + Glycerol  (cytosol)
   Genes: BACI_RS06205 or BACI_RS26545 or BACI_RS03205 or WP_000591905.1 or BACI_RS08960 or BACI_RS10075
   MetaNetX MNXR80555

21. anteisopentadecanoyl-cardiolipin synthase (CLPNSAI15), EC 2.7.8.-
   2 Phosphatidylglycerol (12-methyl-tetradecanoyl, anteiso-C15) <-> cardiolipin (12-methyl-tetradecanoyl, anteiso-C15) + Glycerol  (cytosol)
   Genes: BACI_RS10075 or BACI_RS08960 or BACI_RS03205 or WP_000591905.1 or BACI_RS26545 or BACI_RS06205
   MetaNetX MNXR80560

22. anteisoheptadecanoyl-cardiolipin synthase (CLPNSAI17), EC 2.7.8.-
   2 Phosphatidylglycerol (14-methyl-hexadecanoyl, anteiso-C17) <-> cardiolipin (14-methyl-hexadecanoyl, anteiso-C17) + Glycerol  (cytosol)
   Genes: BACI_RS06205 or BACI_RS26545 or WP_000591905.1 or BACI_RS03205 or BACI_RS10075 or BACI_RS08960
   MetaNetX MNXR80557

23. isotetradecanoyl-cardiolipin synthase (CLPNSI14), EC 2.7.8.-
   2 Phosphatidylglycerol (12-methyltridecanoyl, iso-C14) <-> cardiolipin (12-methyl-tridecanoyl, iso-C14) + Glycerol  (cytosol)
   Genes: BACI_RS10075 or BACI_RS08960 or BACI_RS03205 or WP_000591905.1 or BACI_RS26545 or BACI_RS06205
   MetaNetX MNXR80558

24. isopentadecanoyl-cardiolipin synthase (CLPNSI15), EC 2.7.8.-
   2 Phosphatidylglycerol (13-methyltetradecanoyl, iso-C15) <-> cardiolipin (13-methyl-tetradecanoyl, iso-C15) + Glycerol  (cytosol)
   Genes: BACI_RS03205 or WP_000591905.1 or BACI_RS08960 or BACI_RS10075 or BACI_RS06205 or BACI_RS26545
   MetaNetX MNXR80559

25. isohexadecanoyl-cardiolipin synthase (CLPNSI16), EC 2.7.8.-
   2 Phosphatidylglycerol (14-methylpentadecanoyl, iso-C16) <-> cardiolipin (14-methyl-pentadecanoyl, iso-C16) + Glycerol  (cytosol)
   Genes: BACI_RS03205 or WP_000591905.1 or BACI_RS10075 or BACI_RS08960 or BACI_RS06205 or BACI_RS26545
   MetaNetX MNXR80561

26. isoheptadecanoyl-cardiolipin synthase (CLPNSI17), EC 2.7.8.-
   2 Phosphatidylglycerol (15-methyl-hexadecanoyl, iso-C17) <-> cardiolipin (15-methyl-hexadecanoyl, iso-C17) + Glycerol  (cytosol)
   Genes: BACI_RS03205 or WP_000591905.1 or BACI_RS08960 or BACI_RS10075 or BACI_RS06205 or BACI_RS26545
   MetaNetX MNXR80556

27. Glycerol Kinase (GLYK), EC 2.7.1.30
   ATP + Glycerol -> ADP + Glycerol 3-phosphate + H+  (cytosol)
   Genes: BACI_RS05360 or WP_000759995.1
   Rhea 21647; KEGG R00847; MetaNetX MNXR100348

28. glycerol-3-phosphate acyltransferase (C12:0) (G3PAT120), EC 2.3.1.15
   Dodecanoyl-ACP (n-C12:0ACP) + Glycerol 3-phosphate -> 1-acyl-sn-glycerol 3-phosphate(2-) + acyl carrier protein  (cytosol)
   Genes: (WP_000258980.1 or WP_000610854.1) or (BACI_RS17675 and BACI_RS18920)
   MetaNetX MNXR55513

29. 1-tetradecanoyl-sn-glycerol 3-phosphate O-acyltransferase (n-C12:0) (AGPAT120), EC 2.3.1.51
   1-acyl-sn-glycerol 3-phosphate(2-) + Dodecanoyl-ACP (n-C12:0ACP) -> acyl carrier protein + 1,2-didodecanoyl-sn-glycerol 3-phosphate  (cytosol)
   Genes: WP_000277772.1 or BACI_RS10980 or WP_000616588.1 or BACI_RS01295
   MetaNetX MNXR68311

30. CDP-diacylglycerol synthetase (n-C12:0) (DASYN120), EC 2.7.7.41
   CTP + H+ + 1,2-didodecanoyl-sn-glycerol 3-phosphate -> CDP-1,2-didodecanoylglycerol + Diphosphate  (cytosol)
   Genes: BACI_RS18765 or WP_000813583.1
   MetaNetX MNXR68647

31. Phosphatidylglycerol synthase (n-C12:0) (PGSA120), EC 2.7.8.5
   CDP-1,2-didodecanoylglycerol + Glycerol 3-phosphate -> CMP + H+ + Phosphatidylglycerophosphate (didodecanoyl, n-C12:0)  (cytosol)
   Genes: WP_001052973.1 or BACI_RS18565
   MetaNetX MNXR69692

32. phosphatidylglycerol phosphate phosphatase (n-C14:0) (PGPP120), EC 3.1.3.27
   H2O + Phosphatidylglycerophosphate (didodecanoyl, n-C12:0) -> Phosphatidylglycerol (didodecanoyl, n-C12:0) + phosphate  (cytosol)
   Genes: WP_000665090.1 or (BACI_RS06665 or BACI_RS11350 or BACI_RS23640)
   MetaNetX MNXR69680

33. Phosphatidylserine syntase (n-C12:0) (PSSA120), EC 2.7.8.8
   CDP-1,2-didodecanoylglycerol + L-serine -> CMP + H+ + phosphatidylserine (didodecanoyl, n-C12:0)  (cytosol)
   Genes: WP_041183890.1 or BACI_RS05005 or BACI_RS07325 or WP_000285422.1
   MetaNetX MNXR69812

34. Phosphatidylserine decarboxylase (n-C12:0) (PSD120), EC 4.1.1.65
   H+ + phosphatidylserine (didodecanoyl, n-C12:0) -> CO2 + phosphatidylethanolamine (didodecanoyl, n-C12:0)  (cytosol)
   Genes: WP_001254991.1 or BACI_RS21420
   MetaNetX MNXR84034

35. Lysophospholipase L1 (2-acylglycerophosphotidate, n-C12:0) (LPLIPAL1A120), EC 3.1.1.5
   1-acyl-sn-glycerol 3-phosphate(2-) + H2O -> laurate + Glycerol 3-phosphate + H+  (cytosol)
   Genes: BACI_RS09235 or BACI_RS23630
   MetaNetX MNXR3269

36. glycerol-3-phosphate acyltransferase (C14:0) (G3PAT140), EC 2.3.1.15
   Glycerol 3-phosphate + Myristoyl-ACP (n-C14:0ACP) -> 1-tetradecanoyl-sn-glycerol 3-phosphate + acyl carrier protein  (cytosol)
   Genes: (WP_000610854.1 or WP_000258980.1) or (BACI_RS17675 and BACI_RS18920)
   MetaNetX MNXR69065

37. 1-tetradecanoyl-sn-glycerol 3-phosphate O-acyltransferase (n-C14:0) (AGPAT140), EC 2.3.1.51
   1-tetradecanoyl-sn-glycerol 3-phosphate + Myristoyl-ACP (n-C14:0ACP) -> acyl carrier protein + 1,2-ditetradecanoyl-sn-glycerol 3-phosphate  (cytosol)
   Genes: WP_000616588.1 or BACI_RS01295 or BACI_RS10980 or WP_000277772.1
   MetaNetX MNXR81582

38. Lysophospholipase L1 (2-acylglycerophosphotidate, n-C14:0) (LPLIPAL1A140), EC 3.1.1.5
   1-tetradecanoyl-sn-glycerol 3-phosphate + H2O -> Glycerol 3-phosphate + H+ + tetradecanoate (n-C14:0)  (cytosol)
   Genes: BACI_RS09235 or BACI_RS23630
   MetaNetX MNXR3270

39. glycerol-3-phosphate acyltransferase (C14:1) (G3PAT141), EC 2.3.1.15
   Glycerol 3-phosphate + cis-tetradec-7-enoyl-[acyl-carrier protein] (n-C14:1) -> 1-tetradec-7-enoyl-sn-glycerol 3-phosphate + acyl carrier protein  (cytosol)
   Genes: (WP_000258980.1 or WP_000610854.1) or (BACI_RS17675 and BACI_RS18920)
   MetaNetX MNXR69066

40. 1-tetradec-7-enoyl-sn-glycerol 3-phosphate O-acyltransferase (n-C14:1) (AGPAT141), EC 2.3.1.51
   1-tetradec-7-enoyl-sn-glycerol 3-phosphate + cis-tetradec-7-enoyl-[acyl-carrier protein] (n-C14:1) -> acyl carrier protein + 1,2-ditetradec-7-enoyl-sn-glycerol 3-phosphate  (cytosol)
   Genes: BACI_RS10980 or WP_000277772.1 or WP_000616588.1 or BACI_RS01295
   MetaNetX MNXR68313

41. CDP-diacylglycerol synthetase (n-C14:1) (DASYN141), EC 2.7.7.41
   CTP + H+ + 1,2-ditetradec-7-enoyl-sn-glycerol 3-phosphate -> CDP-1,2-ditetradec-7-enoylglycerol + Diphosphate  (cytosol)
   Genes: BACI_RS18765 or WP_000813583.1
   MetaNetX MNXR68649

42. Phosphatidylglycerol synthase (n-C14:1) (PGSA141), EC 2.7.8.5
   CDP-1,2-ditetradec-7-enoylglycerol + Glycerol 3-phosphate -> CMP + H+ + Phosphatidylglycerophosphate (ditetradec-7-enoyl, n-C14:1)  (cytosol)
   Genes: BACI_RS18565 or WP_001052973.1
   MetaNetX MNXR69694

43. phosphatidylglycerol phosphate phosphatase (n-C14:1) (PGPP141), EC 3.1.3.27
   H2O + Phosphatidylglycerophosphate (ditetradec-7-enoyl, n-C14:1) -> Phosphatidylglycerol (ditetradec-7-enoyl, n-C14:1) + phosphate  (cytosol)
   Genes: WP_000665090.1 or (BACI_RS06665 or BACI_RS11350 or BACI_RS23640)
   MetaNetX MNXR94244

44. Phosphatidylserine syntase (n-C14:1) (PSSA141), EC 2.7.8.8
   CDP-1,2-ditetradec-7-enoylglycerol + L-serine -> CMP + H+ + phosphatidylserine (ditetradec-7-enoyl, n-C14:1)  (cytosol)
   Genes: WP_000285422.1 or BACI_RS07325 or BACI_RS05005 or WP_041183890.1
   MetaNetX MNXR69814

45. Phosphatidylserine decarboxylase (n-C14:1) (PSD141), EC 4.1.1.65
   H+ + phosphatidylserine (ditetradec-7-enoyl, n-C14:1) -> CO2 + phosphatidylethanolamine (ditetradec-7-enoyl, n-C14:1)  (cytosol)
   Genes: BACI_RS21420 or WP_001254991.1
   MetaNetX MNXR94266

46. Lysophospholipase L1 (2-acylglycerophosphotidate, n-C14:1) (LPLIPAL1A141), EC 3.1.1.5
   1-tetradec-7-enoyl-sn-glycerol 3-phosphate + H2O -> Glycerol 3-phosphate + H+ + tetradecenoate (n-C14:1)  (cytosol)
   Genes: BACI_RS23630 or BACI_RS09235
   MetaNetX MNXR69333

47. glycerol-3-phosphate acyltransferase (C16:0) (G3PAT160), EC 2.3.1.15
   Glycerol 3-phosphate + Palmitoyl-ACP (n-C16:0ACP) -> 1-hexadecanoyl-sn-glycerol 3-phosphate + acyl carrier protein  (cytosol)
   Genes: (WP_000610854.1 or WP_000258980.1) or (BACI_RS17675 and BACI_RS18920)
   MetaNetX MNXR69067

48. palmitoyl-1-acylglycerol-3-phosphate O-acyltransferase (ACOAAGPAT160), EC 2.3.1.51
   1-hexadecanoyl-sn-glycerol 3-phosphate + Palmitoyl-CoA (n-C16:0CoA) -> CoA + 1,2-dihexadecanoyl-sn-glycerol 3-phosphate  (cytosol)
   Genes: BACI_RS01295 or WP_000616588.1 or BACI_RS10980 or WP_000277772.1
   MetaNetX MNXR94332

49. CDP-diacylglycerol synthetase (n-C16:0) (DASYN160), EC 2.7.7.41
   CTP + H+ + 1,2-dihexadecanoyl-sn-glycerol 3-phosphate -> CDP-1,2-dihexadecanoylglycerol + Diphosphate  (cytosol)
   Genes: WP_000813583.1 or BACI_RS18765
   MetaNetX MNXR82153

50. Phosphatidylglycerol synthase (n-C16:0) (PGSA160), EC 2.7.8.5
   CDP-1,2-dihexadecanoylglycerol + Glycerol 3-phosphate -> CMP + H+ + Phosphatidylglycerophosphate (dihexadecanoyl, n-C16:0)  (cytosol)
   Genes: BACI_RS18565 or WP_001052973.1
   MetaNetX MNXR69695

51. phosphatidylglycerol phosphate phosphatase (n-C16:0) (PGPP160), EC 3.1.3.27
   H2O + Phosphatidylglycerophosphate (dihexadecanoyl, n-C16:0) -> Phosphatidylglycerol (dihexadecanoyl, n-C16:0) + phosphate  (cytosol)
   Genes: WP_000665090.1 or (BACI_RS23640 or BACI_RS11350 or BACI_RS06665)
   MetaNetX MNXR69683

52. Phosphatidylserine syntase (n-C16:0) (PSSA160), EC 2.7.8.8
   CDP-1,2-dihexadecanoylglycerol + L-serine -> CMP + H+ + phosphatidylserine (dihexadecanoyl, n-C16:0)  (cytosol)
   Genes: BACI_RS05005 or BACI_RS07325 or WP_000285422.1 or WP_041183890.1
   MetaNetX MNXR69815

53. Phosphatidylserine decarboxylase (n-C16:0) (PSD160), EC 4.1.1.65
   H+ + phosphatidylserine (dihexadecanoyl, n-C16:0) -> CO2 + phosphatidylethanolamine (dihexadecanoyl, n-C16:0)  (cytosol)
   Genes: BACI_RS21420 or WP_001254991.1
   MetaNetX MNXR69804

54. 1-hexadecanoyl-sn-glycerol 3-phosphate O-acyltransferase (n-C16:0) (AGPAT160), EC 2.3.1.51
   1-hexadecanoyl-sn-glycerol 3-phosphate + Palmitoyl-ACP (n-C16:0ACP) -> acyl carrier protein + 1,2-dihexadecanoyl-sn-glycerol 3-phosphate  (cytosol)
   Genes: BACI_RS10980 or WP_000277772.1 or WP_000616588.1 or BACI_RS01295
   MetaNetX MNXR81583

55. Lysophospholipase L1 (2-acylglycerophosphotidate, n-C16:0) (LPLIPAL1A160), EC 3.1.1.5
   1-hexadecanoyl-sn-glycerol 3-phosphate + H2O -> Glycerol 3-phosphate + H+ + Hexadecanoate (n-C16:0)  (cytosol)
   Genes: BACI_RS23630 or BACI_RS09235
   MetaNetX MNXR69334

56. glycerol-3-phosphate acyltransferase (C16:1) (G3PAT161), EC 2.3.1.15
   Glycerol 3-phosphate + cis-hexadec-9-enoyl-[acyl-carrier protein] (n-C16:1) -> 1-hexadec-9-enoyl-sn-glycerol 3-phosphate + acyl carrier protein  (cytosol)
   Genes: (WP_000258980.1 or WP_000610854.1) or (BACI_RS18920 and BACI_RS17675)
   MetaNetX MNXR82925

57. 1-hexadec-7-enoyl-sn-glycerol 3-phosphate O-acyltransferase (n-C16:1) (AGPAT161), EC 2.3.1.51
   1-hexadec-9-enoyl-sn-glycerol 3-phosphate + cis-hexadec-9-enoyl-[acyl-carrier protein] (n-C16:1) -> acyl carrier protein + 1,2-dihexadec-9-enoyl-sn-glycerol 3-phosphate  (cytosol)
   Genes: BACI_RS01295 or WP_000616588.1 or BACI_RS10980 or WP_000277772.1
   MetaNetX MNXR81585

58. CDP-diacylglycerol synthetase (n-C16:1) (DASYN161), EC 2.7.7.41
   CTP + H+ + 1,2-dihexadec-9-enoyl-sn-glycerol 3-phosphate -> CDP-1,2-dihexadec-9-enoylglycerol + Diphosphate  (cytosol)
   Genes: WP_000813583.1 or BACI_RS18765
   MetaNetX MNXR68652

59. Phosphatidylglycerol synthase (n-C16:1) (PGSA161), EC 2.7.8.5
   CDP-1,2-dihexadec-9-enoylglycerol + Glycerol 3-phosphate -> CMP + H+ + Phosphatidylglycerophosphate (dihexadec-9-enoyl, n-C16:1)  (cytosol)
   Genes: BACI_RS18565 or WP_001052973.1
   MetaNetX MNXR69697

60. phosphatidylglycerol phosphate phosphatase (n-C16:1) (PGPP161), EC 3.1.3.27
   H2O + Phosphatidylglycerophosphate (dihexadec-9-enoyl, n-C16:1) -> Phosphatidylglycerol (dihexadec-9-enoyl, n-C16:1) + phosphate  (cytosol)
   Genes: WP_000665090.1 or (BACI_RS11350 or BACI_RS23640 or BACI_RS06665)
   MetaNetX MNXR69685

61. Phosphatidylserine syntase (n-C16:1) (PSSA161), EC 2.7.8.8
   CDP-1,2-dihexadec-9-enoylglycerol + L-serine -> CMP + H+ + phosphatidylserine (dihexadec-9-enoyl, n-C16:1)  (cytosol)
   Genes: WP_000285422.1 or BACI_RS07325 or BACI_RS05005 or WP_041183890.1
   MetaNetX MNXR69816

62. Phosphatidylserine decarboxylase (n-C16:1) (PSD161), EC 4.1.1.65
   H+ + phosphatidylserine (dihexadec-9-enoyl, n-C16:1) -> CO2 + phosphatidylethanolamine (dihexadec-9enoyl, n-C16:1)  (cytosol)
   Genes: BACI_RS21420 or WP_001254991.1
   MetaNetX MNXR84036

63. Lysophospholipase L1 (2-acylglycerophosphotidate, n-C16:1) (LPLIPAL1A161), EC 3.1.1.5
   1-hexadec-9-enoyl-sn-glycerol 3-phosphate + H2O -> Glycerol 3-phosphate + H+ + Hexadecenoate (n-C16:1)  (cytosol)
   Genes: BACI_RS23630 or BACI_RS09235
   MetaNetX MNXR80380

64. glycerol-3-phosphate acyltransferase (C18:0) (G3PAT180), EC 2.3.1.15
   Glycerol 3-phosphate + Octadecanoyl-ACP (n-C18:0ACP) -> 1-octadecanoyl-sn-glycerol 3-phosphate + acyl carrier protein  (cytosol)
   Genes: (WP_000610854.1 or WP_000258980.1) or (BACI_RS17675 and BACI_RS18920)
   MetaNetX MNXR82926

65. stearoyl-1-acylglycerol-3-phosphate O-acyltransferase (ACOAAGPAT180), EC 2.3.1.51
   1-octadecanoyl-sn-glycerol 3-phosphate + Stearoyl-CoA (n-C18:0CoA) -> CoA + 1,2-dioctadecanoyl-sn-glycerol 3-phosphate  (cytosol)
   Genes: WP_000616588.1 or BACI_RS01295 or BACI_RS10980 or WP_000277772.1
   MetaNetX MNXR94334

66. CDP-diacylglycerol synthetase (n-C18:0) (DASYN180), EC 2.7.7.41
   CTP + H+ + 1,2-dioctadecanoyl-sn-glycerol 3-phosphate -> CDP-1,2-dioctadecanoylglycerol + Diphosphate  (cytosol)
   Genes: BACI_RS18765 or WP_000813583.1
   MetaNetX MNXR82154

67. Phosphatidylglycerol synthase (n-C18:0) (PGSA180), EC 2.7.8.5
   CDP-1,2-dioctadecanoylglycerol + Glycerol 3-phosphate -> CMP + H+ + Phosphatidylglycerophosphate (dioctadecanoyl, n-C18:0)  (cytosol)
   Genes: WP_001052973.1 or BACI_RS18565
   MetaNetX MNXR69698

68. phosphatidylglycerol phosphate phosphatase (n-C18:0) (PGPP180), EC 3.1.3.27
   H2O + Phosphatidylglycerophosphate (dioctadecanoyl, n-C18:0) -> Phosphatidylglycerol (dioctadecanoyl, n-C18:0) + phosphate  (cytosol)
   Genes: WP_000665090.1 or (BACI_RS06665 or BACI_RS11350 or BACI_RS23640)
   MetaNetX MNXR69686

69. Phosphatidylserine syntase (n-C18:0) (PSSA180), EC 2.7.8.8
   CDP-1,2-dioctadecanoylglycerol + L-serine -> CMP + H+ + phosphatidylserine (dioctadecanoyl, n-C18:0)  (cytosol)
   Genes: BACI_RS05005 or BACI_RS07325 or WP_000285422.1 or WP_041183890.1
   MetaNetX MNXR69817

70. Phosphatidylserine decarboxylase (n-C18:0) (PSD180), EC 4.1.1.65
   H+ + phosphatidylserine (dioctadecanoyl, n-C18:0) -> CO2 + phosphatidylethanolamine (dioctadecanoyl, n-C18:0)  (cytosol)
   Genes: WP_001254991.1 or BACI_RS21420
   MetaNetX MNXR69806

71. Phosphatidate phosphatase (n-C18:0) (PAPA180), EC 3.1.3.4
   H2O + 1,2-dioctadecanoyl-sn-glycerol 3-phosphate -> 1,2-Diacyl-sn-glycerol (dioctadecanoyl, n-C18:0) + phosphate  (cytosol)
   MetaNetX MNXR94236

72. diacylglycerol kinase (n-C18:0) (DAGK180), EC 2.7.1.107
   1,2-Diacyl-sn-glycerol (dioctadecanoyl, n-C18:0) + ATP -> ADP + H+ + 1,2-dioctadecanoyl-sn-glycerol 3-phosphate  (cytosol)
   Genes: WP_000715480.1 or WP_000085773.1 or BACI_RS21235 or WP_000977678.1
   MetaNetX MNXR94183

73. 1-octadecanoyl-sn-glycerol 3-phosphate O-acyltransferase (n-C18:0) (AGPAT180), EC 2.3.1.51
   1-octadecanoyl-sn-glycerol 3-phosphate + Octadecanoyl-ACP (n-C18:0ACP) -> acyl carrier protein + 1,2-dioctadecanoyl-sn-glycerol 3-phosphate  (cytosol)
   Genes: BACI_RS10980 or WP_000277772.1 or WP_000616588.1 or BACI_RS01295
   MetaNetX MNXR81586

74. Lysophospholipase L1 (2-acylglycerophosphotidate, n-C18:0) (LPLIPAL1A180), EC 3.1.1.5
   1-octadecanoyl-sn-glycerol 3-phosphate + H2O -> Glycerol 3-phosphate + H+ + octadecanoate (n-C18:0)  (cytosol)
   Genes: BACI_RS09235 or BACI_RS23630
   MetaNetX MNXR69336

75. glycerol-3-phosphate acyltransferase (C18:1) (G3PAT181), EC 2.3.1.15
   Glycerol 3-phosphate + cis-octadec-11-enoyl-[acyl-carrier protein] (n-C18:1) -> 1-octadec-11-enoyl-sn-glycerol 3-phosphate + acyl carrier protein  (cytosol)
   Genes: (WP_000258980.1 or WP_000610854.1) or (BACI_RS18920 and BACI_RS17675)
   MetaNetX MNXR82928

76. 1-octadec-7-enoyl-sn-glycerol 3-phosphate O-acyltransferase (n-C18:1) (AGPAT181), EC 2.3.1.51
   1-octadec-11-enoyl-sn-glycerol 3-phosphate + cis-octadec-11-enoyl-[acyl-carrier protein] (n-C18:1) -> acyl carrier protein + 1,2-dioctadec-11-enoyl-sn-glycerol 3-phosphate  (cytosol)
   Genes: WP_000277772.1 or BACI_RS10980 or WP_000616588.1 or BACI_RS01295
   MetaNetX MNXR81588

77. CDP-diacylglycerol synthetase (n-C18:1) (DASYN181), EC 2.7.7.41
   CTP + H+ + 1,2-dioctadec-11-enoyl-sn-glycerol 3-phosphate -> CDP-1,2-dioctadec-11-enoylglycerol + Diphosphate  (cytosol)
   Genes: BACI_RS18765 or WP_000813583.1
   MetaNetX MNXR68654

78. Phosphatidylglycerol synthase (n-C18:1) (PGSA181), EC 2.7.8.5
   CDP-1,2-dioctadec-11-enoylglycerol + Glycerol 3-phosphate -> CMP + H+ + Phosphatidylglycerophosphate (dioctadec-11-enoyl, n-C18:1)  (cytosol)
   Genes: BACI_RS18565 or WP_001052973.1
   MetaNetX MNXR69699

79. phosphatidylglycerol phosphate phosphatase (n-C18:1) (PGPP181), EC 3.1.3.27
   H2O + Phosphatidylglycerophosphate (dioctadec-11-enoyl, n-C18:1) -> Phosphatidylglycerol (dioctadec-11-enoyl, n-C18:1) + phosphate  (cytosol)
   Genes: WP_000665090.1 or (BACI_RS11350 or BACI_RS23640 or BACI_RS06665)
   MetaNetX MNXR69687

80. Phosphatidylserine syntase (n-C18:1) (PSSA181), EC 2.7.8.8
   CDP-1,2-dioctadec-11-enoylglycerol + L-serine -> CMP + H+ + phosphatidylserine (dioctadec-11-enoyl, n-C18:1)  (cytosol)
   Genes: BACI_RS05005 or WP_000285422.1 or BACI_RS07325 or WP_041183890.1
   MetaNetX MNXR69818

81. Phosphatidylserine decarboxylase (n-C18:1) (PSD181), EC 4.1.1.65
   H+ + phosphatidylserine (dioctadec-11-enoyl, n-C18:1) -> CO2 + phosphatidylethanolamine (dioctadec-11-enoyl, n-C18:1)  (cytosol)
   Genes: WP_001254991.1 or BACI_RS21420
   MetaNetX MNXR69807

82. Lysophospholipase L1 (2-acylglycerophosphotidate, n-C18:1) (LPLIPAL1A181), EC 3.1.1.5
   1-octadec-11-enoyl-sn-glycerol 3-phosphate + H2O -> Glycerol 3-phosphate + H+ + octadecenoate (n-C18:1)  (cytosol)
   Genes: BACI_RS23630 or BACI_RS09235
   MetaNetX MNXR69337

83. anteisopentadecanoyl-glycerol-3-phosphate O-acyltransferase (G3PATAI15), EC 2.3.1.15
   fa4coa,Anteiso-C15:0 CoA Anteisopentadecanoyl-CoA + Glycerol 3-phosphate + H+ -> 1-anteisopentadecanoyl-sn-glycerol 3-phosphate (12-methyl-tetradecanoyl, anteiso-C15) + CoA  (cytosol)
   Genes: (WP_000610854.1 or WP_000258980.1) or (BACI_RS18920 and BACI_RS17675)
   MetaNetX MNXR28666

84. anteisopentadecanoyl-1-acylglycerol-3-phosphate O-acyltransferase (ACOAAGPATAI15), EC 2.3.1.51
   1-anteisopentadecanoyl-sn-glycerol 3-phosphate (12-methyl-tetradecanoyl, anteiso-C15) + fa4coa,Anteiso-C15:0 CoA Anteisopentadecanoyl-CoA -> CoA + H+ + 1,2-dianteisopentadecanoyl-sn-glycerol 3-phosphate (12-methyl-tetradecanoyl, anteiso-C15)  (cytosol)
   Genes: BACI_RS01295 or WP_000616588.1 or BACI_RS10980 or WP_000277772.1
   MetaNetX MNXR28675

85. anteisopentadecanoyl-phosphatidate cytidylyltransferase (DASYNAI15), EC 2.7.7.41
   CTP + H+ + 1,2-dianteisopentadecanoyl-sn-glycerol 3-phosphate (12-methyl-tetradecanoyl, anteiso-C15) -> CDP-1,2-dianteisopentadecanoylglycerol (12-methyl-tetradecanoyl, anteiso-C15) + Diphosphate  (cytosol)
   Genes: BACI_RS18765 or WP_000813583.1
   MetaNetX MNXR80505

86. anteisopentadecanoyl-CDPdiacylglycerolsn-glycerol-3-phosphate 3-phosphatidyltransferase (PGSAAI15), EC 2.7.8.5
   CDP-1,2-dianteisopentadecanoylglycerol (12-methyl-tetradecanoyl, anteiso-C15) + Glycerol 3-phosphate -> CMP + H+ + Phosphatidylglycerophosphate (12-methyl-tetradecanoyl, anteiso-C15)  (cytosol)
   Genes: BACI_RS18565 or WP_001052973.1
   MetaNetX MNXR28720

87. anteisopentadecanoyl-Phosphatidylglycerophosphate phosphohydrolase (PGPPAI15), EC 3.1.3.27
   H2O + Phosphatidylglycerophosphate (12-methyl-tetradecanoyl, anteiso-C15) -> Phosphatidylglycerol (12-methyl-tetradecanoyl, anteiso-C15) + phosphate  (cytosol)
   Genes: WP_000665090.1 or (BACI_RS06665 or BACI_RS23640 or BACI_RS11350)
   MetaNetX MNXR28726

88. anteisopentadecanoyl-CDPdiacylglycerol-serine O-phosphatidyltransferase (PSSAAI15), EC 2.7.8.8
   CDP-1,2-dianteisopentadecanoylglycerol (12-methyl-tetradecanoyl, anteiso-C15) + L-serine -> CMP + H+ + Phosphatidylserine (12-methyl-tetradecanoyl, anteiso-C15)  (cytosol)
   Genes: WP_041183890.1 or BACI_RS05005 or BACI_RS07325 or WP_000285422.1
   MetaNetX MNXR28687

89. anteisopentadecanoyl-phosphatidylserine decarboxylase (PSDAI15), EC 4.1.1.65
   H+ + Phosphatidylserine (12-methyl-tetradecanoyl, anteiso-C15) -> CO2 + Phosphatidylethanolamine (12-methyl-tetradecanoyl, anteiso-C15)  (cytosol)
   Genes: WP_001254991.1 or BACI_RS21420
   MetaNetX MNXR28693

90. anteisoheptadecanoyl-glycerol-3-phosphate O-acyltransferase (G3PATAI17), EC 2.3.1.15
   fa12coa,Anteiso-C17:0 CoA Anteisoheptadecanoyl-CoA + Glycerol 3-phosphate -> 1-anteisoheptadecanoyl-sn-glycerol 3-phosphate (14-methyl-hexadecanoyl, anteiso-C17) + CoA  (cytosol)
   Genes: (WP_000258980.1 or WP_000610854.1) or (BACI_RS18920 and BACI_RS17675)
   MetaNetX MNXR28663

91. anteisoheptadecanoyl-1-acylglycerol-3-phosphate O-acyltransferase (ACOAAGPATAI17), EC 2.3.1.51
   1-anteisoheptadecanoyl-sn-glycerol 3-phosphate (14-methyl-hexadecanoyl, anteiso-C17) + fa12coa,Anteiso-C17:0 CoA Anteisoheptadecanoyl-CoA -> CoA + 1,2-dianteisoheptadecanoyl-sn-glycerol 3-phosphate (14-methyl-hexadecanoyl, anteiso-C17)  (cytosol)
   Genes: WP_000277772.1 or BACI_RS10980 or BACI_RS01295 or WP_000616588.1
   MetaNetX MNXR28671

92. anteisoheptadecanoyl-phosphatidate cytidylyltransferase (DASYNAI17), EC 2.7.7.41
   CTP + H+ + 1,2-dianteisoheptadecanoyl-sn-glycerol 3-phosphate (14-methyl-hexadecanoyl, anteiso-C17) -> CDP-1,2-dianteisoheptadecanoylglycerol (14-methyl-hexadecanoyl, anteiso-C17) + Diphosphate  (cytosol)
   Genes: WP_000813583.1 or BACI_RS18765
   MetaNetX MNXR80502

93. anteisoheptadecanoyl-CDPdiacylglycerolsn-glycerol-3-phosphate 3-phosphatidyltransferase (PGSAAI17), EC 2.7.8.5
   CDP-1,2-dianteisoheptadecanoylglycerol (14-methyl-hexadecanoyl, anteiso-C17) + Glycerol 3-phosphate -> CMP + H+ + Phosphatidylglycerophosphate (14-methyl-hexadecanoyl, anteiso-C17)  (cytosol)
   Genes: BACI_RS18565 or WP_001052973.1
   MetaNetX MNXR28717

94. anteisoheptadecanoyl-Phosphatidylglycerophosphate phosphohydrolase (PGPPAI17), EC 3.1.3.27
   H2O + Phosphatidylglycerophosphate (14-methyl-hexadecanoyl, anteiso-C17) -> Phosphatidylglycerol (14-methyl-hexadecanoyl, anteiso-C17) + phosphate  (cytosol)
   Genes: WP_000665090.1 or (BACI_RS06665 or BACI_RS23640 or BACI_RS11350)
   MetaNetX MNXR28723

95. anteisoheptadecanoyl-CDPdiacylglycerol-serine O-phosphatidyltransferase (PSSAAI17), EC 2.7.8.8
   CDP-1,2-dianteisoheptadecanoylglycerol (14-methyl-hexadecanoyl, anteiso-C17) + L-serine -> CMP + H+ + Phosphatidylserine (14-methyl-hexadecanoyl, anteiso-C17)  (cytosol)
   Genes: WP_041183890.1 or BACI_RS05005 or WP_000285422.1 or BACI_RS07325
   MetaNetX MNXR28684

96. anteisoheptadecanoyl-phosphatidylserine decarboxylase (PSDAI17), EC 4.1.1.65
   H+ + Phosphatidylserine (14-methyl-hexadecanoyl, anteiso-C17) -> CO2 + Phosphatidylethanolamine (14-methyl-hexadecanoyl, anteiso-C17)  (cytosol)
   Genes: BACI_RS21420 or WP_001254991.1
   MetaNetX MNXR28690

97. anteisoheptadecanoyl-phosphatidic acid phosphatase (PAAI17P), EC 3.1.3.4
   H2O + 1,2-dianteisoheptadecanoyl-sn-glycerol 3-phosphate (14-methyl-hexadecanoyl, anteiso-C17) -> 1,2-Dianteisoheptadecanoyl-sn-glycerol + phosphate  (cytosol)
   MetaNetX MNXR28696

98. anteisoheptadecanoyl-UDP-glucosyltransferase (monoglucosyl) (AIHDUDPMG)
   1,2-Dianteisoheptadecanoyl-sn-glycerol + UDPglucose <-> H+ + Monoglucosyl-1,2 dianteisoheptadecanoylglycerol + UDP  (cytosol)
   Genes: BACI_RS02555
   MetaNetX MNXR80529

99. anteisoheptadecanoyl-UDP-glucosyltransferase (diglucosyl) (AIHDUPDG)
   Monoglucosyl-1,2 dianteisoheptadecanoylglycerol + UDPglucose <-> Diglucosyl-1,2 dianteisoheptadecanoylglycerol + H+ + UDP  (cytosol)
   Genes: BACI_RS02555
   MetaNetX MNXR80520

100. anteisoheptadecanoyl-Diacylglycerol kinase (IAHDGK), EC 2.7.1.107
   1,2-Dianteisoheptadecanoyl-sn-glycerol + ATP -> ADP + H+ + 1,2-dianteisoheptadecanoyl-sn-glycerol 3-phosphate (14-methyl-hexadecanoyl, anteiso-C17)  (cytosol)
   Genes: WP_000085773.1 or BACI_RS21235 or WP_000977678.1 or WP_000715480.1
   MetaNetX MNXR28711

101. isotetradecanoyl-glycerol-3-phosphate O-acyltransferase (G3PATI14), EC 2.3.1.15
   Glycerol 3-phosphate + H+ + fa1coa,Iso-C14:0 CoA Isotetradecanoyl-CoA -> 1-isotetradecanoyl-sn-glycerol 3-phosphate (12-methyl-tridecanoyl, iso-C14) + CoA  (cytosol)
   Genes: (WP_000610854.1 or WP_000258980.1) or (BACI_RS17675 and BACI_RS18920)
   MetaNetX MNXR28664